Purine metabolism in Tannerella forsythia 92A2
Subsystem of KBase model GCF_000238215.1, a genome-scale metabolic model of Tannerella forsythia 92A2. It holds 45 reactions and 30 genes.
The model file names no subsystems; reactions are grouped by the subsystem or pathway that their identifiers have in BiGG, VMH, KEGG or MetaCyc, so a group may be only a fragment of its pathway.

1. guanosine-3',5'-bis(diphosphate) 3'-diphosphohydrolase, EC 3.1.7.2
   H2O + Guanosine 3',5'-bis(diphosphate) → PPi + GDP  (cytosol)
   Genes: BFO_RS03335

2. ATP:AMP phosphotransferase, EC 2.7.4.3
   ATP + AMP + H+ ⇌ 2 ADP  (cytosol)
   Genes: BFO_RS09390

3. AMP phosphoribohydrolase, EC 3.2.2.4
   H2O + AMP ⇌ ribose-5-phosphate + Adenine  (cytosol)
   Genes: BFO_RS11940

4. Adenosine:phosphate alpha-D-ribosyltransferase, EC 2.4.2.1
   Phosphate + Adenosine ⇌ Adenine + Ribose 1-phosphate  (cytosol)
   Genes: BFO_RS01345 and BFO_RS05915

5. Deoxyadenosine:orthophosphate ribosyltransferase, EC 2.4.2.1
   Phosphate + Deoxyadenosine ⇌ Adenine + deoxyribose-1-phosphate  (cytosol)
   Genes: BFO_RS01345 and BFO_RS05915

6. Deoxyguanosine:orthophosphate ribosyltransferase, EC 2.4.2.1, 2.4.2.4
   Phosphate + Deoxyguanosine ⇌ Guanine + deoxyribose-1-phosphate  (cytosol)
   Genes: BFO_RS01345 and BFO_RS05915

7. guanosine:phosphate alpha-D-ribosyltransferase, EC 2.4.2.1, 2.4.2.15
   Phosphate + Guanosine ⇌ Guanine + Ribose 1-phosphate  (cytosol)
   Genes: BFO_RS01345 and BFO_RS05915

8. GMP:diphosphate 5-phospho-alpha-D-ribosyltransferase, EC 2.4.2.22, 2.4.2.7, 2.4.2.8
   PRPP + Guanine → PPi + H+ + GMP  (cytosol)
   Genes: BFO_RS09395

9. Guanosine 5'-monophosphate phosphohydrolase, EC 3.1.3.5
   H2O + GMP → Phosphate + Guanosine  (cytosol)
   Genes: BFO_RS04800 and BFO_RS08340

10. ATP:GMP phosphotransferase, EC 2.7.4.8
   ATP + H+ + GMP ⇌ ADP + GDP  (cytosol)
   Genes: gmk [BFO_RS02715]

11. inosine:phosphate alpha-D-ribosyltransferase, EC 2.4.2.1, 2.4.2.15
   Phosphate + Inosine ⇌ HYXN + Ribose 1-phosphate  (cytosol)
   Genes: BFO_RS01345 and BFO_RS05915

12. IMP:diphosphate phospho-D-ribosyltransferase, EC 2.4.2.8
   PRPP + HYXN → PPi + H+ + IMP  (cytosol)
   Genes: BFO_RS09395

13. IMP:L-aspartate ligase (GDP-forming), EC 6.3.4.4
   GTP + L-Aspartate + IMP → Phosphate + GDP + 2 H+ + Adenylosuccinate  (cytosol)
   Genes: BFO_RS06660

14. N6-(1,2-dicarboxyethyl)AMP AMP-lyase (fumarate-forming), EC 4.3.2.2
   Adenylosuccinate ⇌ AMP + Fumarate  (cytosol)
   Genes: purB [BFO_RS00565]

15. 1-(5'-Phosphoribosyl)-5-amino-4-(N-succinocarboxamide)-imidazole AMP-lyase, EC 4.3.2.2
   SAICAR ⇌ H+ + Fumarate + AICAR  (cytosol)
   Genes: purB [BFO_RS00565]

16. 10-Formyltetrahydrofolate:5'-phosphoribosyl-5-amino-4-imidazolecarboxamide formyltransferase, EC 2.1.2.3
   10-Formyltetrahydrofolate + AICAR ⇌ Tetrahydrofolate + FAICAR  (cytosol)
   Genes: purH [BFO_RS13840]

17. 10-Formyltetrahydrofolate:5'-phosphoribosylglycinamide formyltransferase, EC 2.1.2.2
   10-Formyltetrahydrofolate + GAR ⇌ H+ + Tetrahydrofolate + N-Formyl-GAR  (cytosol)
   Genes: purN [BFO_RS04770]

18. 5'-Phosphoribosylformylglycinamide:L-glutamine amido-ligase (ADP-forming), EC 6.3.5.3
   H2O + ATP + L-Glutamine + N-Formyl-GAR → ADP + Phosphate + L-Glutamate + H+ + 5'-Phosphoribosylformylglycinamidine  (cytosol)
   Genes: purL [BFO_RS08740]

19. 2-(Formamido)-N1-(5-phosphoribosyl)acetamidine cyclo-ligase (ADP-forming), EC 6.3.3.1
   ATP + 5'-Phosphoribosylformylglycinamidine ⇌ ADP + Phosphate + H+ + AIR  (cytosol)
   Genes: BFO_RS05965

20. IMP 1,2-hydrolase (decyclizing), EC 2.1.2.3, 3.5.4.10
   H2O + IMP ⇌ FAICAR  (cytosol)
   Genes: purH [BFO_RS13840]

21. Inosine 5'-monophosphate phosphohydrolase, EC 3.1.3.5, 3.1.3.99
   H2O + IMP → Phosphate + Inosine  (cytosol)
   Genes: BFO_RS04800 and BFO_RS08340

22. IMP:NAD+ oxidoreductase, EC 1.1.1.205
   H2O + NAD + IMP ⇌ NADH + H+ + XMP  (cytosol)
   Genes: BFO_RS08915

23. Xanthosine-5'-phosphate:L-glutamine amido-ligase (AMP-forming), EC 6.3.5.2
   H2O + ATP + L-Glutamine + XMP → PPi + AMP + L-Glutamate + 3 H+ + GMP  (cytosol)
   Genes: guaA [BFO_RS01970]

24. Xanthosine 5'-phosphate phosphohydrolase, EC 3.1.3.5
   H2O + XMP → Phosphate + Xanthosine  (cytosol)
   Genes: BFO_RS04800 and BFO_RS08340

25. Xanthosine:orthophosphate ribosyltransferase, EC 2.4.2.-, 2.4.2.1
   Phosphate + Xanthosine ⇌ XAN + Ribose 1-phosphate  (cytosol)
   Genes: BFO_RS01345 and BFO_RS05915

26. XMP:pyrophosphate phosphoribosyltransferase, EC 2.4.2.22, 2.4.2.8
   PRPP + XAN → PPi + H+ + XMP  (cytosol)
   Genes: BFO_RS09395

27. Deoxyinosine:orthophosphate ribosyltransferase, EC 2.4.2.1, 2.4.2.4
   Phosphate + Deoxyinosine ⇌ HYXN + deoxyribose-1-phosphate  (cytosol)
   Genes: BFO_RS01345 and BFO_RS05915

28. 1-(5-Phospho-D-ribosyl)-5-amino-4-imidazolecarboxylate carboxy-lyase, EC 4.1.1.21
   H+ + 5'-Phosphoribosyl-4-carboxy-5-aminoimidazole → CO2 + AIR  (cytosol)
   Genes: purE [BFO_RS04870] or purE [BFO_RS04870]

29. 2'-Deoxyguanosine 5'-monophosphate phosphohydrolase, EC 3.1.3.5
   H2O + dGMP → Phosphate + Deoxyguanosine  (cytosol)
   Genes: BFO_RS04800 and BFO_RS08340

30. dGTP triphosphohydrolase, EC 3.1.5.1
   H2O + dGTP ⇌ Deoxyguanosine + Triphosphate  (cytosol)
   Genes: dgt [BFO_RS05810]

31. 2'-Deoxyguanosine 5'-triphosphate:oxydized-thioredoxin 2'-oxidoreductase, EC 1.17.4.2
   GTP + trdrd → H2O + dGTP + trdox  (cytosol)
   Genes: nrdD [BFO_RS04505]

32. rxn04457
   5-Hydroxy-2-oxo-4-ureido-2,5-dihydro-1H-imidazole-5-carboxylate → CO2 + (R)-Allantoin  (cytosol)

33. 5-phosphoribosylamine:diphosphate phospho-alpha-D-ribosyltransferase (glutamate-amidating), EC 2.4.2.14
   H2O + L-Glutamine + PRPP → PPi + L-Glutamate + H+ + 5-Phosphoribosylamine  (cytosol)
   Genes: BFO_RS11465

34. 5-Phospho-D-ribosylamine:glycine ligase (ADP-forming), EC 6.3.4.13
   ATP + Glycine + 5-Phosphoribosylamine → ADP + Phosphate + H+ + GAR  (cytosol)
   Genes: purD [BFO_RS05145]

35. Adenosine 5'-monophosphate phosphohydrolase, EC 3.1.3.5
   H2O + AMP → Phosphate + Adenosine  (cytosol)
   Genes: BFO_RS04800 and BFO_RS08340

36. ATP:(d)GMP phosphotransferase, EC 2.7.4.12, 2.7.4.8
   ATP + H+ + dGMP ⇌ ADP + dGDP  (cytosol)
   Genes: gmk [BFO_RS02715]

37. 1-(5-Phosphoribosyl)-5-amino-4-carboxyimidazole:L-aspartate ligase (ADP-forming), EC 6.3.2.6
   ATP + L-Aspartate + 5'-Phosphoribosyl-4-carboxy-5-aminoimidazole → ADP + Phosphate + H+ + SAICAR  (cytosol)
   Genes: BFO_RS12170

38. 2'-Deoxyadenosine 5'-diphosphate:oxidized-thioredoxin 2'-oxidoreductase, EC 1.17.4.1
   ADP + trdrd → H2O + dADP + trdox  (cytosol)
   Genes: BFO_RS09090 or BFO_RS09085

39. ATP:dAMP phosphotransferase, EC 2.7.4.11, 2.7.4.3
   ATP + H+ + dAMP ⇌ ADP + dADP  (cytosol)
   Genes: BFO_RS09390

40. ATP:GTP 3'-diphosphotransferase, EC 2.7.6.5
   ATP + GTP ⇌ AMP + 2 H+ + Guanosine 5'-triphosphate,3'-diphosphate  (cytosol)
   Genes: BFO_RS06395 or BFO_RS03335

41. ATP diphosphate-lyase (cyclizing; 3',5'-cyclic-AMP-forming), EC 4.6.1.1
   ATP → PPi + H+ + cAMP  (cytosol)
   Genes: (BFO_RS08360 and BFO_RS06230 and BFO_RS11740 and BFO_RS11750) or (BFO_RS08360 and BFO_RS06230 and BFO_RS11740 and BFO_RS11750)

42. 2'-Deoxyadenosine 5'-monophosphate phosphohydrolase, EC 3.1.3.5
   H2O + dAMP → Phosphate + Deoxyadenosine  (cytosol)
   Genes: BFO_RS08340 and BFO_RS04800

43. 2'-Deoxyguanosine 5'-diphosphate:oxidized-thioredoxin 2'-oxidoreductase, EC 1.17.4.1
   GDP + trdrd → H2O + dGDP + trdox  (cytosol)
   Genes: BFO_RS09090 or BFO_RS09085

44. 2'-Deoxyadenosine 5'-triphosphate:oxydized-thioredoxin 2'-oxidoreductase, EC 1.17.4.2
   ATP + trdrd → H2O + dATP + trdox  (cytosol)
   Genes: nrdD [BFO_RS04505]

45. ATP:sulfate adenylyltransferase, EC 2.7.7.4
   ATP + Sulfate → PPi + APS  (cytosol)